One subsystem of Lactobacillus plantarum strain RI-146 (Tjmoutinho/Lactobacillus), a genome-scale metabolic model of Lactiplantibacillus plantarum: 8 reactions and 13 genes.
The model file names no subsystems; reactions are grouped by the subsystem or pathway that their identifiers have in BiGG, VMH, KEGG or MetaCyc, so a group may be only a fragment of its pathway.

1. (S)-2-Methyl-3-oxopropanoyl-CoA:pyruvate carboxyltransferase, EC 2.1.3.1
   Pyruvate + D-methylmalonyl-CoA <-> Oxaloacetate + Propionyl-CoA  (cytosol)
   Genes: 1590_._378_._peg_._950

2. Malonyl-CoA:pyruvate carboxytransferase, EC 2.1.3.1
   Pyruvate + Malonyl-CoA <-> Acetyl-CoA + Oxaloacetate  (cytosol)
   Genes: 1590_._378_._peg_._950

3. propanoyl-CoA:formate C-propanoyltransferase, EC 2.3.1.-, 2.3.1.54
   CoA + 2-Oxobutyrate <-> Formate + Propionyl-CoA  (cytosol)
   Genes: 1590_._378_._peg_._2102

4. propanoyl-CoA:phosphate propanoyltransferase, EC 2.3.1.-, 2.3.1.222, 2.3.1.8
   Phosphate + Propionyl-CoA <-> CoA + Propionyl phosphate  (cytosol)
   Genes: 1590_._378_._peg_._2128

5. ATP:propanoate phosphotransferase, EC 2.7.2.1, 2.7.2.15
   ATP + Propionate <-> ADP + Propionyl phosphate  (cytosol)
   Genes: 1590_._378_._peg_._1337 or 1590_._378_._peg_._1415 or 1590_._378_._peg_._2200

6. 3-oxopropanoate:NADP+ oxidoreductase (CoA-malonylating), EC 1.2.1.-, 1.2.1.18, 1.2.1.75
   NADP + CoA + 3-Oxopropanoate <-> NADPH + H+ + Malonyl-CoA  (cytosol)
   Genes: 1590_._378_._peg_._1045

7. Propane-1,3-diol:NAD+ 1-oxidoreductase, EC 1.1.1.1, 1.1.1.202
   NADH + H+ + Propanal <-> NAD + Optal  (cytosol)
   Genes: 1590_._378_._peg_._284

8. 2-Hydroxybutyrate:NAD+ oxidoreductase, EC 1.1.1.27
   NAD + 2-Hydroxybutyrate <-> NADH + H+ + 2-Oxobutyrate  (cytosol)
   Genes: 1590_._378_._peg_._1704 or 1590_._378_._peg_._1846 or 1590_._378_._peg_._2955 or 1590_._378_._peg_._3131 or 1590_._378_._peg_._404

Genes: 1590_._378_._peg_._950, 1590_._378_._peg_._2102, 1590_._378_._peg_._1045, 1590_._378_._peg_._2128, 1590_._378_._peg_._1337, 1590_._378_._peg_._1415, 1590_._378_._peg_._2200, 1590_._378_._peg_._284, 1590_._378_._peg_._1704, 1590_._378_._peg_._1846, 1590_._378_._peg_._2955, 1590_._378_._peg_._3131, 1590_._378_._peg_._404

Subsystem: Propanoate metabolism